One subsystem of AGORA2 Streptococcus pneumoniae GA08780, a genome-scale metabolic model of Streptococcus pneumoniae GA08780, version 2.01: 3 reactions and 2 genes.

- Dimethylallyl diphosphate + Isopentenyl diphosphate → Geranyl diphosphate + Diphosphate in the cytosol. Dimethylallyltranstransferase (EC 2.5.1.1), encoded by unknown gene and SPAR17_RS09010 and unknown genes.
- Geranyl diphosphate + Isopentenyl diphosphate → Farnesyl diphosphate + Diphosphate in the cytosol. Geranyltranstransferase (EC 2.5.1.10), encoded by unknown gene and SPAR17_RS09010 and unknown genes.
- Farnesyl diphosphate + Isopentenyl diphosphate → Diphosphate + trans,trans,cis-Geranylgeranyl diphosphate in the cytosol. Farnesyltranstransferase (Trans, Trans, Cis-Geranylgeranyl Diphosphate-Generating) (EC 2.5.1.-), encoded by SPAR17_RS04690.

Subsystem: Cholesterol metabolism